Alternate Carbon Metabolism in Escherichia coli str. K-12 substr. MG1655
Subsystem of ijo1366_netrxn_irreversible (dmccloskey/SBaaS), a genome-scale metabolic model of Escherichia coli str. K-12 substr. MG1655. It holds 143 reactions and 92 genes.

reaction | equation | compartment | EC | gene rule | PMID
N-acetylmuramate 6-phosphate hydrolase | H2O + N-acetylmuramate 6-phosphate → D-Lactate + N-Acetyl-D-glucosamine 6-phosphate | cytoplasm | 4.2.1.126 | murQ | -
N-acetylglucosamine-6-phosphate deacetylase | H2O + N-Acetyl-D-glucosamine 6-phosphate → Acetate + D-Glucosamine 6-phosphate | cytoplasm | 3.5.1.25 | nagA | -
glucosamine-6-phosphate deaminase | D-Glucosamine 6-phosphate + H2O → D-Fructose 6-phosphate + Ammonium | cytoplasm | 3.5.99.6 | nagB | -
D-fructose 6-phosphate phosphatase | D-Fructose 6-phosphate + H2O → D-Fructose + Phosphate | cytoplasm | - | ybiV | -
hexokinase (D-fructose:ATP) | D-Fructose + ATP → ADP + D-Fructose 6-phosphate + H+ | cytoplasm | 2.7.1.1, 2.7.1.4 | mak | -
ALLULPE_reverse | D-Fructose 6-phosphate → Allulose 6-phosphate | cytoplasm | - | alsE | -
Allulose 6-phosphate epimerase | Allulose 6-phosphate → D-Fructose 6-phosphate | cytoplasm | 5.1.3, 5.1.3.- | alsE | -
M1PD_reverse | D-Fructose 6-phosphate + NADH + H+ → NAD+ + D-Mannitol 1-phosphate | cytoplasm | - | mtlD | -
mannitol-1-phosphate 5-dehydrogenase | D-Mannitol 1-phosphate + NAD+ → D-Fructose 6-phosphate + H+ + NADH | cytoplasm | 1.1.1.17 | mtlD | -
MAN6PI_reverse | D-Fructose 6-phosphate → D-Mannose 6-phosphate | cytoplasm | - | manA | -
mannose-6-phosphate isomerase | D-Mannose 6-phosphate → D-Fructose 6-phosphate | cytoplasm | 5.3.1.8 | manA | -
SBTPD_reverse | D-Fructose 6-phosphate + H+ + NADH → NAD+ + D-Sorbitol 6-phosphate | cytoplasm | - | srlD | -
sorbitol-6-phosphate dehydrogenase | NAD+ + D-Sorbitol 6-phosphate → D-Fructose 6-phosphate + H+ + NADH | cytoplasm | 1.1.1.140 | srlD | -
mannose 6-phosphate phosphatase | H2O + D-Mannose 6-phosphate → D-Mannose + Phosphate | cytoplasm | - | ybiV | -
hexokinase (D-mannose:ATP) | D-Mannose + ATP → ADP + D-Mannose 6-phosphate + H+ | cytoplasm | 2.7.1.1, 2.7.1.7 | - | -
PMANM_reverse | D-Mannose 6-phosphate → D-Mannose 1-phosphate | cytoplasm | - | cpsG | -
phosphomannomutase | D-Mannose 1-phosphate → D-Mannose 6-phosphate | cytoplasm | 5.4.2.8 | cpsG | -
ALLPI_reverse | Allulose 6-phosphate → D-Allose 6-phosphate | cytoplasm | - | rpiB | -
Allose 6-phosphate isomerase | D-Allose 6-phosphate → Allulose 6-phosphate | cytoplasm | 5.3.1.6 | rpiB | -
XYLI2_reverse | D-Fructose → D-Glucose | cytoplasm | - | xylA | -
D-glucose O-acetyltransferase | D-Glucose + Acetyl-CoA → 6-Acetyl-D-glucose + CoA | cytoplasm | 2.3.1.79 | maa | -
GLCATr_reverse | CoA + 6-Acetyl-D-glucose → D-Glucose + Acetyl-CoA | cytoplasm | - | maa | -
maltose O-acetyltransferase | Acetyl-CoA + Maltose → Acetyl-maltose + CoA | cytoplasm | 2.3.1.79 | maa | -
MALTATr_reverse | CoA + Acetyl-maltose → Maltose + Acetyl-CoA | cytoplasm | - | maa | -
xylose isomerase | D-Glucose → D-Fructose | cytoplasm | 5.3.1.5 | xylA | -
AMANAPEr_reverse | N-Acetyl-D-glucosamine 6-phosphate → N-Acetyl-D-mannosamine 6-phosphate | cytoplasm | - | nanE | -
N-acetylmannosamine 6-phosphate epimerase | N-Acetyl-D-mannosamine 6-phosphate → N-Acetyl-D-glucosamine 6-phosphate | cytoplasm | 5.1.3.9 | nanE | -
adenosine hydrolase | Adenosine + H2O → D-Ribose + Adenine | cytoplasm | 3.2.2.1, 3.2.2.7, 3.2.2.8 | rihC | -
ribokinase | D-Ribose + ATP → ADP + H+ + alpha-D-Ribose 5-phosphate | cytoplasm | 2.7.1.15 | rbsK | -
ribose 5-phosphate phosphatase | H2O + alpha-D-Ribose 5-phosphate → D-Ribose + Phosphate | cytoplasm | - | ybiV | -
PPM_reverse | alpha-D-Ribose 5-phosphate → alpha-D-Ribose 1-phosphate | cytoplasm | - | yhfW or deoB | -
phosphopentomutase | alpha-D-Ribose 1-phosphate → alpha-D-Ribose 5-phosphate | cytoplasm | 5.4.2, 5.4.2.2, 5.4.2.7 | yhfW or deoB | -
ribose 1-phosphokinase | alpha-D-Ribose 1-phosphate + ATP → ADP + D-Ribose 1,5-bisphosphate + H+ | cytoplasm | - | - | -
ribose-1,5-bisphosphokinase | D-Ribose 1,5-bisphosphate + ATP → ADP + 5-Phospho-alpha-D-ribose 1-diphosphate | cytoplasm | 2.7.4.23 | phnN | -
Cytidine hydrolase | Cytidine + H2O → Cytosine + D-Ribose | cytoplasm | 3.2.2.3, 3.2.2.8 | rihB or rihA or rihC | -
Glycolate oxidase | Glycolate + Ubiquinone-8 → Ubiquinol-8 + Glyoxylate | cytoplasm | - | glcD and glcF and glcE | -
Glycolate oxidase | Menaquinone 8 + Glycolate → Menaquinol 8 + Glyoxylate | cytoplasm | - | glcD and glcF and glcE | -
Glycolate oxidase | 2-Demethylmenaquinone 8 + Glycolate → 2-Demethylmenaquinol 8 + Glyoxylate | cytoplasm | - | glcD and glcF and glcE | -
2-Oxobutanoate formate lyase | CoA + 2-Oxobutanoate → Formate + Propanoyl-CoA | cytoplasm | 2.3.1, 2.3.1.54 | ((pflA and pflB) and grcA) or (pflA and pflB) or (pflA and tdcE) | -
FORCT_reverse | Oxalyl-CoA + Formate → Oxalate + Formyl-CoA | cytoplasm | - | frc | -
Formyl-CoA Transferase | Oxalate + Formyl-CoA → Oxalyl-CoA + Formate | cytoplasm | 2.8.3.16 | frc | -
2-methylcitrate synthase | Oxaloacetate + H2O + Propanoyl-CoA → H+ + CoA + 2-Methylcitrate | cytoplasm | 2.3.3.5 | prpC | -
2-methylcitrate dehydratase | 2-Methylcitrate → H2O + cis-2-Methylaconitate | cytoplasm | 4.2.1.79 | prpD | -
2-methylisocitrate dehydratase | cis-2-Methylaconitate + H2O → methylisocitrate | cytoplasm | 4.2.1.99 | acnB | -
methylisocitrate lyase | methylisocitrate → Succinate + Pyruvate | cytoplasm | 4.1.3.30 | prpB | -
DDPGALA_reverse | Glyceraldehyde 3-phosphate + Pyruvate → 2-Dehydro-3-deoxy-D-galactonate 6-phosphate | cytoplasm | - | dgoA | -
2-dehydro-3-deoxy-6-phosphogalactonate aldolase | 2-Dehydro-3-deoxy-D-galactonate 6-phosphate → Glyceraldehyde 3-phosphate + Pyruvate | cytoplasm | 4.1.2.21, 4.1.2.55 | dgoA | -
TGBPA_reverse | Dihydroxyacetone phosphate + Glyceraldehyde 3-phosphate → D-Tagatose 1,6-biphosphate | cytoplasm | - | (kbaZ and kbaY) or (gatZ and gatY) | -
Tagatose-bisphosphate aldolase | D-Tagatose 1,6-biphosphate → Dihydroxyacetone phosphate + Glyceraldehyde 3-phosphate | cytoplasm | 4.1.2.40 | (kbaZ and kbaY) or (gatZ and gatY) | -
FCLPA_reverse | Dihydroxyacetone phosphate + L-Lactaldehyde → L-Fuculose 1-phosphate | cytoplasm | - | ygbL or fucA | -
L-fuculose 1-phosphate aldolase | L-Fuculose 1-phosphate → Dihydroxyacetone phosphate + L-Lactaldehyde | cytoplasm | 4.1.2.17 | ygbL or fucA | -
G3PD2_reverse | Dihydroxyacetone phosphate + H+ + NADPH → Glycerol 3-phosphate + NADP+ | cytoplasm | - | gpsA | -
glycerol-3-phosphate dehydrogenase (NADP) | NADP+ + Glycerol 3-phosphate → Dihydroxyacetone phosphate + H+ + NADPH | cytoplasm | 1.1.1.94 | gpsA | -
RMPA_reverse | Dihydroxyacetone phosphate + L-Lactaldehyde → L-Rhamnulose 1-phosphate | cytoplasm | - | rhaD | -
Rhamnulose-1-phosphate aldolase | L-Rhamnulose 1-phosphate → Dihydroxyacetone phosphate + L-Lactaldehyde | cytoplasm | 4.1.2.19 | rhaD | -
lactaldehyde dehydrogenase | NAD+ + H2O + L-Lactaldehyde → 2 H+ + NADH + L-Lactate | cytoplasm | 1.2.1.22 | aldA | -
lacaldehyde reductase (S-propane-1,2-diol forming) | H+ + L-Lactaldehyde + NADH → NAD+ + (S)-Propane-1,2-diol | cytoplasm | 1.1.1.77 | fucO | -
LCARS_reverse | NAD+ + (S)-Propane-1,2-diol → L-Lactaldehyde + H+ + NADH | cytoplasm | - | fucO | -
glycerol-3-phosphatase | H2O + Glycerol 3-phosphate → Phosphate + Glycerol | cytoplasm | 3.1.3.2, 3.1.3.21 | ybiV | -
glycerol kinase | ATP + Glycerol → ADP + H+ + Glycerol 3-phosphate | cytoplasm | 2.7.1.30 | glpK | -
ALCD19_reverse | NAD+ + Glycerol → D-Glyceraldehyde + H+ + NADH | cytoplasm | - | frmA | -
alcohol dehydrogenase (glycerol) | H+ + NADH + D-Glyceraldehyde → NAD+ + Glycerol | cytoplasm | 1.1.1.21, 1.1.1.72 | frmA | -
MCITL2_reverse | Succinate + Pyruvate → methylisocitrate | cytoplasm | - | prpB | -
MICITDr_reverse | methylisocitrate → H2O + cis-2-Methylaconitate | cytoplasm | - | acnB | -
Propanoyl-CoA: succinate CoA-transferase | Succinate + Propanoyl-CoA → Propionate (n-C3:0) + Succinyl-CoA | cytoplasm | 2.8.3.1 | scpC | -
acetate-CoA ligase (ADP-forming) | CoA + Propionate (n-C3:0) + ATP → ADP + Phosphate + Propanoyl-CoA | cytoplasm | 6.2.1.13 | acs | -
Phosphate acetyltransferase | Phosphate + Propanoyl-CoA → Propanoyl phosphate + CoA | cytoplasm | 2.3.1.222, 2.3.1.8 | pta | -
Propionate kinase | ADP + Propanoyl phosphate → Propionate (n-C3:0) + ATP | cytoplasm | 2.7.2.15 | tdcD | -
PPAKr_reverse | Propionate (n-C3:0) + ATP → ADP + Propanoyl phosphate | cytoplasm | - | tdcD | -
Methylmalonyl-CoA mutase | Succinyl-CoA → (S)-Methylmalonyl-CoA | cytoplasm | - | scpA | -
Methylmalonyl-CoA decarboxylase | (S)-Methylmalonyl-CoA + H+ → Propanoyl-CoA + CO2 | cytoplasm | 4.1.1.41, 4.1.1.9 | scpB | -
Uridine hydrolase | Uridine + H2O → Uracil + D-Ribose | cytoplasm | 3.2.2.3 | rihB or rihA or rihC | -
5-dehydro-D-gluconate reductase | 5-Dehydro-D-gluconate + H+ + NADPH → D-Gluconate + NADP+ | cytoplasm | 1.1.1, 1.1.1.69 | idnO | -
5DGLCNR_reverse | D-Gluconate + NADP+ → 5-Dehydro-D-gluconate + NADPH + H+ | cytoplasm | - | idnO | -
L-idonate 5-dehydrogenase | 5-Dehydro-D-gluconate + H+ + NADH → NAD+ + L-Idonate | cytoplasm | 1.1.1.264, 1.1.1.366 | idnD | -
IDOND_reverse | NAD+ + L-Idonate → H+ + 5-Dehydro-D-gluconate + NADH | cytoplasm | - | idnD | -
L-indonate 5-dehydrogenase (NADP) | 5-Dehydro-D-gluconate + H+ + NADPH → L-Idonate + NADP+ | cytoplasm | 1.1.1.264 | idnD | -
arabinose-5-phosphate isomerase | D-Ribulose 5-phosphate → D-Arabinose 5-phosphate | cytoplasm | 5.3.1.13 | kdsD or gutQ | -
A5PISO_reverse | D-Arabinose 5-phosphate → D-Ribulose 5-phosphate | cytoplasm | - | kdsD or gutQ | -
aldehyde dehydrogenase (phenylacetaldehyde, NAD) | NAD+ + H2O + Phenylacetaldehyde → 2 H+ + Phenylacetic acid + NADH | cytoplasm | 1.2.1.39, 1.2.1.5 | feaB | -
ALDD19xr_reverse | 2 H+ + Phenylacetic acid + NADH → NAD+ + H2O + Phenylacetaldehyde | cytoplasm | - | feaB | -
aldehyde dehydrogenase (acetaldehyde, NAD) | NAD+ + H2O + Acetaldehyde → Acetate + 2 H+ + NADH | cytoplasm | 1.2.1.3, 1.2.1.5 | puuC | -
aldehyde dehydrogenase (acetaldehyde, NADP) | H2O + NADP+ + Acetaldehyde → Acetate + 2 H+ + NADPH | cytoplasm | 1.2.1.-, 1.2.1.4, 1.2.1.5 | aldB | -
L-arabinose isomerase | L-Arabinose → L-Ribulose | cytoplasm | 5.3.1.4, 5.3.1.5 | araA | -
ARAI_reverse | L-Ribulose → L-Arabinose | cytoplasm | - | araA | -
2,3-dehydroadipyl-CoA hydratase | 2,3-dehydroadipyl-CoA + H2O → (3S)-3-Hydroxyadipyl-CoA | cytoplasm | 4.2.1.17 | paaF | -
3-hydroxyadipyl-CoA dehydrogenase (NAD+) | NAD+ + (3S)-3-Hydroxyadipyl-CoA → 3-Oxoadipyl-CoA + H+ + NADH | cytoplasm | 1.1.1.157, 1.1.1.35 | paaH | -
HADPCOADH3_reverse | H+ + 3-Oxoadipyl-CoA + NADH → NAD+ + (3S)-3-Hydroxyadipyl-CoA | cytoplasm | - | paaH | -
DHACOAH_reverse | (3S)-3-Hydroxyadipyl-CoA → 2,3-dehydroadipyl-CoA + H2O | cytoplasm | - | paaF | -
deoxyribose-phosphate aldolase | 2-Deoxy-D-ribose 5-phosphate → Glyceraldehyde 3-phosphate + Acetaldehyde | cytoplasm | 4.1.2.4 | deoC | -
L-fucose isomerase | L-Fucose → L-fuculose | cytoplasm | 5.3.1.3 | fucI | -
FCI_reverse | L-fuculose → L-Fucose | cytoplasm | - | fucI | -
Fructoselysine phosphate deglycase | H2O + fructoselysine Phosphate → D-Glucose 6-phosphate + L-Lysine | cytoplasm | - | frlB | -
alpha,alpha-trehalose-phosphate synthase (UDP-forming) | UDPglucose + D-Glucose 6-phosphate → H+ + UDP + alpha,alpha'-Trehalose 6-phosphate | cytoplasm | 2.4.1.15 | otsA | -
trehalose-6-phosphate hydrolase | H2O + alpha,alpha'-Trehalose 6-phosphate → D-Glucose + D-Glucose 6-phosphate | cytoplasm | 3.2.1.122, 3.2.1.93 | treC | -
FRULYSDG_reverse | D-Glucose 6-phosphate + L-Lysine → H2O + fructoselysine Phosphate | cytoplasm | - | frlB | -
PGMT_reverse | D-Glucose 6-phosphate → D-Glucose 1-phosphate | cytoplasm | - | yqaB or pgm | -
phosphoglucomutase | D-Glucose 1-phosphate → D-Glucose 6-phosphate | cytoplasm | 5.4.2.2, 5.4.2.5, 5.4.2.8 | yqaB or pgm | -
MLTP1_reverse | Maltotetraose + D-Glucose 1-phosphate → Phosphate + Maltopentaose | cytoplasm | - | malP | -
Maltodextrin glucosidase (maltopentaose) | H2O + Maltopentaose → Maltotetraose + D-Glucose | cytoplasm | 3.2.1.20, 3.2.1.74 | malZ | -
Maltodextrin phosphorylase (maltopentaose) | Phosphate + Maltopentaose → D-Glucose 1-phosphate + Maltotetraose | cytoplasm | 2.4.1.1 | malP | -
MLTP2_reverse | D-Glucose 1-phosphate + Maltopentaose → Maltohexaose + Phosphate | cytoplasm | - | malP | -
Maltodextrin glucosidase (maltohexaose) | Maltohexaose + H2O → D-Glucose + Maltopentaose | cytoplasm | 3.2.1.20 | malZ | -
Maltodextrin phosphorylase (maltohexaose) | Maltohexaose + Phosphate → D-Glucose 1-phosphate + Maltopentaose | cytoplasm | 2.4.1.1 | malP | -
MLTP3_reverse | Maltohexaose + D-Glucose 1-phosphate → Maltoheptaose + Phosphate | cytoplasm | - | malP | -
Maltodextrin glucosidase (maltoheptaose) | H2O + Maltoheptaose → Maltohexaose + D-Glucose | cytoplasm | 3.2.1.20 | malZ | -
Maltodextrin phosphorylase (maltoheptaose) | Phosphate + Maltoheptaose → D-Glucose 1-phosphate + Maltohexaose | cytoplasm | 2.4.1.1 | malP | -
UGLT_reverse | UDPgalactose + D-Glucose 1-phosphate → UDPglucose + alpha-D-Galactose 1-phosphate | cytoplasm | - | galT | -
UDPglucose--hexose-1-phosphate uridylyltransferase | UDPglucose + alpha-D-Galactose 1-phosphate → D-Glucose 1-phosphate + UDPgalactose | cytoplasm | 2.7.7.12 | galT | -
UDPG4E_reverse | UDPgalactose → UDPglucose | cytoplasm | - | galE | -
UDPglucose 4-epimerase | UDPglucose → UDPgalactose | cytoplasm | 5.1.3.2 | galE | -
GALKr_reverse | ADP + alpha-D-Galactose 1-phosphate + H+ → D-Galactose + ATP | cytoplasm | - | wcaK or galK | -
galactokinase | D-Galactose + ATP → ADP + H+ + alpha-D-Galactose 1-phosphate | cytoplasm | 2.7.1.6 | wcaK or galK | -
trehalose-phosphatase | H2O + alpha,alpha'-Trehalose 6-phosphate → Trehalose + Phosphate | cytoplasm | 3.1.3.12 | otsB | -
alpha,alpha-trehalase | H2O + Trehalose → 2 D-Glucose | cytoplasm | 3.2.1.28 | treF | -
fructoselysine 3-epimerase | psicoselysine → fructoselysine | cytoplasm | - | frlC | -
FRULYSE_reverse | fructoselysine → psicoselysine | cytoplasm | - | frlC | -
Galactitol-1-phosphate dehydrogenase | NAD+ + Galactitol 1-phosphate → H+ + NADH + D-Tagatose 6-phosphate | cytoplasm | 1.1.1.251, 1.1.1. | gatD | -
GLTPD_reverse | H+ + D-Tagatose 6-phosphate + NADH → NAD+ + Galactitol 1-phosphate | cytoplasm | - | gatD | -
glucuronate isomerase (D-glucuronate) | D-Glucuronate → D-Fructuronate | cytoplasm | 5.3.1.12 | uxaC | -
GUI1_reverse | D-Fructuronate → D-Glucuronate | cytoplasm | - | uxaC | -
MANAO_reverse | H+ + D-Fructuronate + NADH → NAD+ + D-Mannonate | cytoplasm | - | uxuB | -
Mannonate oxidoreductase | D-Mannonate + NAD+ → H+ + D-Fructuronate + NADH | cytoplasm | 1.1.1.57 | uxuB | -
glucuronate isomerase (D-galacturonate) | D-Galacturonate → D-Tagaturonate | cytoplasm | 5.3.1.12 | uxaC | -
GUI2_reverse | D-Tagaturonate → D-Galacturonate | cytoplasm | - | uxaC | -
TAGURr_reverse | NADH + H+ + D-Tagaturonate → NAD+ + D-Altronate | cytoplasm | - | uxaB | -
tagaturonate reductase | D-Altronate + NAD+ → H+ + D-Tagaturonate + NADH | cytoplasm | 1.1.1.58 | uxaB | -
hydroxypyruvate isomerase | Hydroxypyruvate → 2-Hydroxy-3-oxopropanoate | cytoplasm | 5.3.1.22 | hyi | -
tartronate semialdehyde reductase | H+ + 2-Hydroxy-3-oxopropanoate + NADH → (R)-Glycerate + NAD+ | cytoplasm | 1.1.1, 1.1.1.60 | glxR or garR | -
TRSARr_reverse | NAD+ + (R)-Glycerate → 2-Hydroxy-3-oxopropanoate + H+ + NADH | cytoplasm | - | glxR or garR | -
HPYRI_reverse | 2-Hydroxy-3-oxopropanoate → Hydroxypyruvate | cytoplasm | - | hyi | -
Hydroxypyruvate reductase (NADH) | H+ + Hydroxypyruvate + NADH → (R)-Glycerate + NAD+ | cytoplasm | 1.1.1.26, 1.1.1.29, 1.1.1.81 | ghrA or ghrB | -
Hydroxypyruvate reductase (NADPH) | H+ + Hydroxypyruvate + NADPH → (R)-Glycerate + NADP+ | cytoplasm | 1.1.1, 1.1.1.79, 1.1.1.81 | ghrA or ghrB | -
phosphopentomutase 2 (deoxyribose) | 2-Deoxy-D-ribose 1-phosphate → 2-Deoxy-D-ribose 5-phosphate | cytoplasm | 5.4.2.7 | deoB | -
PPM2_reverse | 2-Deoxy-D-ribose 5-phosphate → 2-Deoxy-D-ribose 1-phosphate | cytoplasm | - | deoB | -
L-ribulose-phosphate 4-epimerase | L-Ribulose 5-phosphate → D-Xylulose 5-phosphate | cytoplasm | 5.1.3.4 | ulaF or sgbE or araD | -
RBP4E_reverse | D-Xylulose 5-phosphate → L-Ribulose 5-phosphate | cytoplasm | - | ulaF or sgbE or araD | -
ring 1,2-epoxyphenylacetyl-CoA isomerase (oxepin-CoA forming) | Ring 1,2-epoxyphenylacetyl-CoA → 2-oxepin-2(3H)-ylideneacetyl-CoA | cytoplasm | - | paaG | -
REPHACCOAI_reverse | 2-oxepin-2(3H)-ylideneacetyl-CoA → Ring 1,2-epoxyphenylacetyl-CoA | cytoplasm | - | paaG | -
L-rhamnose isomerase | L-Rhamnose → L-Rhamnulose | cytoplasm | 5.3.1.14 | rhaA | -
RMI_reverse | L-Rhamnulose → L-Rhamnose | cytoplasm | - | rhaA | -
xylose isomerase | D-Xylose → D-Xylulose | cytoplasm | 5.3.1.5 | xylA | -
XYLI1_reverse | D-Xylulose → D-Xylose | cytoplasm | - | xylA | -